Propanoate metabolism in Enterococcus faecium 7330381 1
Subsystem of AGORA2 Enterococcus faecium 7330381 1, a genome-scale metabolic model of Enterococcus faecium 7330381 1, version 2.01. It holds 4 reactions and 4 genes.

- Acetoacetate + ATP + CoA => Acetoacetyl-CoA + AMP + Diphosphate in the cytosol. Acetoacetyl Coenzyme A:Acetate Coa-Transferase (EC 6.2.1.16), encoded by SE5_RS13025 and unknown gene.
- 2-Oxobutanoate + CoA => Formate + Propanoyl-CoA in the cytosol. 2-Oxobutanoate formate lyase (EC 2.3.1.54), encoded by SE5_RS11825.
- phosphate + Propanoyl-CoA => CoA + Propanoyl phosphate in the cytosol. Phosphate acetyltransferase (EC 2.3.1.8), encoded by SE5_RS07285.
- ADP + Propanoyl phosphate <=> ATP + Propionate in the cytosol. Propionate kinase (EC 2.7.2.1), encoded by SE5_RS04490.

Genes: SE5_RS13025, SE5_RS11825, SE5_RS04490, SE5_RS07285